One subsystem of 74426.49 (emmamglass/ProbioticsAndWomensHealth), a genome-scale metabolic model of Collinsella aerofaciens: 4 reactions and 2 genes.
The model file names no subsystems; reactions are grouped by the subsystem or pathway that their identifiers have in BiGG, VMH, KEGG or MetaCyc, so a group may be only a fragment of its pathway.
Gene identifiers with a prefix, such as ttm:Tthe_0864, appear to be sequence matches in KEGG and can belong to other species.

- 2-Phenyl-1,3-propanediol monocarbamate + NAD <-> 3-Carbamoyl-2-phenylpropionaldehyde + NADH + H+ in the cytosol. 2-phenyl-1,3-propanediol monocarbamate:NAD+ oxidoreductase (EC 1.1.1.1), encoded by ttm:Tthe_0864.
- 4-Hydroxy-5-phenyltetrahydro-1,3-oxazin-2-one + NAD -> 5-Phenyl-1,3-oxazinane-2,4-dione + NADH + H+ in the cytosol. 4-hydroxy-5-phenyltetrahydro-1,3-oxazin-2-one:NAD+ oxidoreductase (EC 1.1.1.1), encoded by ttm:Tthe_0864.
- Aldophosphamide + NADH + H+ <-> Alcophosphamide + NAD in the cytosol. alcophosphamide:NAD+ oxidoreductase (EC 1.1.1.1), encoded by ttm:Tthe_0864.
- GSH + Aldophosphamide <-> 4-Glutathionyl cyclophosphamide + H2O in the cytosol. 4-Glutathionyl Cyclophosphamide Hydrolase (EC 2.5.1.18), encoded by pfb:VO64_0626.

Subsystem: Drug metabolism - cytochrome P450